One subsystem of SRR9206504.asm1 (Gibbons-Lab/2021_microbiome_course_data), a genome-scale metabolic model of an organism or community that the file does not name: 11 reactions and 7 genes.
The model file names no subsystems; reactions are grouped by the subsystem or pathway that their identifiers have in BiGG, VMH, KEGG or MetaCyc, so a group may be only a fragment of its pathway.

1. DGTP:pyruvate 2-O-phosphotransferase, cytosol, EC 2.7.1.40
   DGDP + H+ + Phosphoenolpyruvate => DGTP + Pyruvate  (cytosol)
   Genes: k141_11_317

2. ANTDR
   ATP + Reduced FMN => DATP + FMN C17H19N4O9P + H2O  (cytosol)
   Genes: k141_33_28

3. AP3S
   ADP + ATP + 4 H+ => P1,P3-Bis(5-adenosyl) triphosphate + Diphosphate  (cytosol)
   Genes: k141_61_284

4. TPHAP
   H2O + P1,P3-Bis(5-adenosyl) triphosphate => ADP + AMP + 5 H+  (cytosol)

5. ATAH_1
   Allantoate + H2O <=> (-)-Ureidoglycolate + Urea  (cytosol)

6. Deoxyguanosine kinase, EC 2.7.1.113, 2.7.1.145, 2.7.1.74
   ATP + Deoxyguanosine => ADP + DGMP + H+  (cytosol)
   Genes: k141_33_12

7. GDPDPKE
   ATP + GTP + 6 H+ => AMP + PppGpp  (cytosol)
   Genes: k141_91_155

8. PPGPPDPE
   H2O + PppGpp => GTP + 7 H+ + Diphosphate  (cytosol)
   Genes: k141_91_155

9. Nucleoside diphosphate kinase  ATPIDP, EC 2.7.4.6
   ATP + IDP <=> ADP + ITP  (cytosol)
   Genes: k141_67_58 or k141_91_61

10. RNTR2_2
   Reduced FMN + GTP => DGTP + FMN C17H19N4O9P + H2O  (cytosol)
   Genes: k141_33_28

11. DATP:pyruvate O2-phosphotransferase Purine metabolism EC:2.7.1.40
   DADP + H+ + Phosphoenolpyruvate => DATP + Pyruvate  (cytosol)
   Genes: k141_11_317

Subsystem: Purine metabolism